AGORA2 Escherichia coli STEC B2F1: Glycerophospholipid metabolism (part 2 of 2)
Organism: Escherichia coli STEC B2F1
190 reactions and 28 genes.

reaction | equation | compartment | EC | gene rule | PMID
anteisoheptadecanoyl-Phosphatidylglycerophosphate phosphohydrolase | Water + Phosphatidylglycerophosphate (14-methyl-hexadecanoyl, anteiso-C17) => Phosphatidylglycerol (14-methyl-hexadecanoyl, anteiso-C17) + hydrogenphosphate | cytosol | 3.1.3.27 | BC34_RS21410 or BC34_RS15950 | -
anteisoheptadecanoyl-CDPdiacylglycerol-serine O-phosphatidyltransferase | CDP-1,2-dianteisoheptadecanoylglycerol (14-methyl-hexadecanoyl, anteiso-C17) + L-serine => CMP + proton + Phosphatidylserine (14-methyl-hexadecanoyl, anteiso-C17) | cytosol | 2.7.8.8 | BC34_RS10125 | -
anteisoheptadecanoyl-phosphatidylserine decarboxylase | proton + Phosphatidylserine (14-methyl-hexadecanoyl, anteiso-C17) => Carbon dioxide + Phosphatidylethanolamine (14-methyl-hexadecanoyl, anteiso-C17) | cytosol | 4.1.1.65 | BC34_RS01995 | -
isotetradecanoyl-glycerol-3-phosphate O-acyltransferase | Glycerol 3-phosphate + proton + fa1coa,Iso-C14:0 CoA Isotetradecanoyl-CoA => 1-isotetradecanoyl-sn-glycerol 3-phosphate (12-methyl-tridecanoyl, iso-C14) + Coenzyme A | cytosol | 2.3.1.15 | BC34_RS02575 or (BC34_RS07550 and BC34_RS17945) | -
isotetradecanoyl-1-acylglycerol-3-phosphate O-acyltransferase | 1-isotetradecanoyl-sn-glycerol 3-phosphate (12-methyl-tridecanoyl, iso-C14) + fa1coa,Iso-C14:0 CoA Isotetradecanoyl-CoA => Coenzyme A + proton + 1,2-diisotetradecanoyl-sn-glycerol 3-phosphate (12-methyl-tridecanoyl, iso-C14) | cytosol | 2.3.1.51 | BC34_RS07725 | -
isotetradecanoyl-phosphatidate cytidylyltransferase | CTP + proton + 1,2-diisotetradecanoyl-sn-glycerol 3-phosphate (12-methyl-tridecanoyl, iso-C14) => CDP-1,2-diisotetradecanoylglycerol (12-methyl-tridecanoyl, iso-C14) + Diphosphate | cytosol | 2.7.7.41 | BC34_RS22555 or BC34_RS16460 | -
isotetradecanoyl-CDPdiacylglycerolsn-glycerol-3-phosphate 3-phosphatidyltransferase | CDP-1,2-diisotetradecanoylglycerol (12-methyl-tridecanoyl, iso-C14) + Glycerol 3-phosphate => CMP + proton + Phosphatidylglycerophosphate (12-methyltridecanoyl, iso-C14) | cytosol | 2.7.8.5 | BC34_RS16455 or BC34_RS13175 | -
isotetradecanoyl-Phosphatidylglycerophosphate phosphohydrolase | Water + Phosphatidylglycerophosphate (12-methyltridecanoyl, iso-C14) => Phosphatidylglycerol (12-methyltridecanoyl, iso-C14) + hydrogenphosphate | cytosol | 3.1.3.27 | BC34_RS21410 or BC34_RS15950 | -
isotetradecanoyl-CDPdiacylglycerol-serine O-phosphatidyltransferase | CDP-1,2-diisotetradecanoylglycerol (12-methyl-tridecanoyl, iso-C14) + L-serine => CMP + proton + Phosphatidylserine (12-methyl-tridecanoyl, iso-C14) | cytosol | 2.7.8.8 | BC34_RS10125 | -
isotetradecanoyl-phosphatidylserine decarboxylase | proton + Phosphatidylserine (12-methyl-tridecanoyl, iso-C14) => Carbon dioxide + Phosphatidylethanolamine (12-methyl-tridecanoyl, iso-C14) | cytosol | 4.1.1.65 | BC34_RS01995 | -
isopentadecanoyl-glycerol-3-phosphate O-acyltransferase | Glycerol 3-phosphate + proton + fa3coa,Iso-C15:0 CoA Isopentadecanoyl-CoA => 1-isopentadecanoyl-sn-glycerol 3-phosphate (13-methyl-tetradecanoyl, iso-C15) + Coenzyme A | cytosol | 2.3.1.15 | BC34_RS02575 or (BC34_RS07550 and BC34_RS17945) | -
isopentadecanoyl-1-acylglycerol-3-phosphate O-acyltransferase | 1-isopentadecanoyl-sn-glycerol 3-phosphate (13-methyl-tetradecanoyl, iso-C15) + fa3coa,Iso-C15:0 CoA Isopentadecanoyl-CoA => Coenzyme A + proton + 1,2-diisopentadecanoyl-sn-glycerol 3-phosphate (13-methyl-tetradecanoyl, iso-C15) | cytosol | 2.3.1.51 | BC34_RS07725 | -
isopentadecanoyl-phosphatidate cytidylyltransferase | CTP + proton + 1,2-diisopentadecanoyl-sn-glycerol 3-phosphate (13-methyl-tetradecanoyl, iso-C15) => CDP-1,2-diisopentadecanoylglycerol (13-methyl-tetradecanoyl, iso-C15) + Diphosphate | cytosol | 2.7.7.41 | BC34_RS16460 or BC34_RS22555 | -
isopentadecanoyl-CDPdiacylglycerolsn-glycerol-3-phosphate 3-phosphatidyltransferase | CDP-1,2-diisopentadecanoylglycerol (13-methyl-tetradecanoyl, iso-C15) + Glycerol 3-phosphate => CMP + proton + Phosphatidylglycerophosphate (13-methyltetradecanoyl, iso-C15) | cytosol | 2.7.8.5 | BC34_RS16455 or BC34_RS13175 | -
isopentadecanoyl-Phosphatidylglycerophosphate phosphohydrolase | Water + Phosphatidylglycerophosphate (13-methyltetradecanoyl, iso-C15) => Phosphatidylglycerol (13-methyltetradecanoyl, iso-C15) + hydrogenphosphate | cytosol | 3.1.3.27 | BC34_RS21410 or BC34_RS15950 | -
isopentadecanoyl-CDPdiacylglycerol-serine O-phosphatidyltransferase | CDP-1,2-diisopentadecanoylglycerol (13-methyl-tetradecanoyl, iso-C15) + L-serine => CMP + proton + Phosphatidylserine (13-methyl-tetradecanoyl, iso-C15) | cytosol | 2.7.8.8 | BC34_RS10125 | -
isopentadecanoyl-phosphatidylserine decarboxylase | proton + Phosphatidylserine (13-methyl-tetradecanoyl, iso-C15) => Carbon dioxide + Phosphatidylethanolamine (13-methyl-tetradecanoyl, iso-C15) | cytosol | 4.1.1.65 | BC34_RS01995 | -
isohexadecanoyl-glycerol-3-phosphate O-acyltransferase | Glycerol 3-phosphate + proton + fa6coa,Iso-C16:0 CoA Isohexadecanoyl-CoA => 1-isohexadecanoyl-sn-glycerol 3-phosphate (14-methyl-pentadecanoyl, iso-C16) + Coenzyme A | cytosol | 2.3.1.15 | BC34_RS02575 or (BC34_RS07550 and BC34_RS17945) | -
isohexadecanoyl-1-acylglycerol-3-phosphate O-acyltransferase | 1-isohexadecanoyl-sn-glycerol 3-phosphate (14-methyl-pentadecanoyl, iso-C16) + fa6coa,Iso-C16:0 CoA Isohexadecanoyl-CoA => Coenzyme A + proton + 1,2-diisohexadecanoyl-sn-glycerol 3-phosphate (14-methyl-pentadecanoyl, iso-C16) | cytosol | 2.3.1.51 | BC34_RS07725 | -
isohexadecanoyl-phosphatidate cytidylyltransferase | CTP + proton + 1,2-diisohexadecanoyl-sn-glycerol 3-phosphate (14-methyl-pentadecanoyl, iso-C16) => CDP-1,2-diisohexadecanoylglycerol (14-methyl-pentadecanoyl, iso-C16) + Diphosphate | cytosol | 2.7.7.41 | BC34_RS16460 or BC34_RS22555 | -
isohexadecanoyl-CDPdiacylglycerolsn-glycerol-3-phosphate 3-phosphatidyltransferase | CDP-1,2-diisohexadecanoylglycerol (14-methyl-pentadecanoyl, iso-C16) + Glycerol 3-phosphate => CMP + proton + Phosphatidylglycerophosphate (14-methylpentadecanoyl, iso-C16) | cytosol | 2.7.8.5 | BC34_RS16455 or BC34_RS13175 | -
isohexadecanoyl-Phosphatidylglycerophosphate phosphohydrolase | Water + Phosphatidylglycerophosphate (14-methylpentadecanoyl, iso-C16) => Phosphatidylglycerol (14-methylpentadecanoyl, iso-C16) + hydrogenphosphate | cytosol | 3.1.3.27 | BC34_RS21410 or BC34_RS15950 | -
isohexadecanoyl-CDPdiacylglycerol-serine O-phosphatidyltransferase | CDP-1,2-diisohexadecanoylglycerol (14-methyl-pentadecanoyl, iso-C16) + L-serine => CMP + proton + Phosphatidylserine (14-methyl-pentadecanoyl, iso-C16) | cytosol | 2.7.8.8 | BC34_RS10125 | -
isohexadecanoyl-phosphatidylserine decarboxylase | proton + Phosphatidylserine (14-methyl-pentadecanoyl, iso-C16) => Carbon dioxide + Phosphatidylethanolamine (14-methyl-pentadecanoyl, iso-C16) | cytosol | 4.1.1.65 | BC34_RS01995 | -
isoheptadecanoyl-glycerol-3-phosphate O-acyltransferase | Glycerol 3-phosphate + fa11coa, Iso-C17:0 CoA Isoheptadecanoyl-CoA => 1-isoheptadecanoyl-sn-glycerol 3-phosphate (15-methyl-hexadecanoyl, iso-C17) + Coenzyme A | cytosol | 2.3.1.15 | BC34_RS02575 or (BC34_RS07550 and BC34_RS17945) | -
isoheptadecanoyl-1-acylglycerol-3-phosphate O-acyltransferase | 1-isoheptadecanoyl-sn-glycerol 3-phosphate (15-methyl-hexadecanoyl, iso-C17) + fa11coa, Iso-C17:0 CoA Isoheptadecanoyl-CoA => Coenzyme A + 1,2-diisoheptadecanoyl-sn-glycerol 3-phosphate (15-methyl-hexadecanoyl, iso-C17) | cytosol | 2.3.1.51 | BC34_RS07725 | -
isoheptadecanoyl-phosphatidate cytidylyltransferase | CTP + proton + 1,2-diisoheptadecanoyl-sn-glycerol 3-phosphate (15-methyl-hexadecanoyl, iso-C17) => CDP-1,2-diisoheptadecanoylglycerol (15-methyl-hexadecanoyl, iso-C17) + Diphosphate | cytosol | 2.7.7.41 | BC34_RS22555 or BC34_RS16460 | -
isoheptadecanoyl-CDPdiacylglycerolsn-glycerol-3-phosphate 3-phosphatidyltransferase | CDP-1,2-diisoheptadecanoylglycerol (15-methyl-hexadecanoyl, iso-C17) + Glycerol 3-phosphate => CMP + proton + Phosphatidylglycerophosphate (15-methyl-hexadecanoyl, iso-C17) | cytosol | 2.7.8.5 | BC34_RS13175 or BC34_RS16455 | -
isoheptadecanoyl-Phosphatidylglycerophosphate phosphohydrolase | Water + Phosphatidylglycerophosphate (15-methyl-hexadecanoyl, iso-C17) => Phosphatidylglycerol (15-methyl-hexadecanoyl, iso-C17) + hydrogenphosphate | cytosol | 3.1.3.27 | BC34_RS21410 or BC34_RS15950 | -
isoheptadecanoyl-CDPdiacylglycerol-serine O-phosphatidyltransferase | CDP-1,2-diisoheptadecanoylglycerol (15-methyl-hexadecanoyl, iso-C17) + L-serine => CMP + proton + Phosphatidylserine (15-methyl-hexadecanoyl, iso-C17) | cytosol | 2.7.8.8 | BC34_RS10125 | -
isoheptadecanoyl-phosphatidylserine decarboxylase | proton + Phosphatidylserine (15-methyl-hexadecanoyl, iso-C17) => Carbon dioxide + Phosphatidylethanolamine (15-methyl-hexadecanoyl, iso-C17) | cytosol | 4.1.1.65 | BC34_RS01995 | -
Glycerol-3-Phosphate Dehydrogenase (NAD) | Glycerol 3-phosphate + Nicotinamide adenine dinucleotide <=> Dihydroxyacetone phosphate + proton + Nicotinamide adenine dinucleotide - reduced | cytosol | 1.1.1.94 | BC34_RS04925 | -
Alkaline Phosphatase | Dihydroxyacetone phosphate + Water => glycerone + hydrogenphosphate | cytosol | 3.1.3.1 | BC34_RS21570 | -
glycerol-3-phosphate dehydrogenase (NADP) | Glycerol 3-phosphate + Nicotinamide adenine dinucleotide phosphate => Dihydroxyacetone phosphate + proton + Nicotinamide adenine dinucleotide phosphate - reduced | cytosol | 1.1.1.94 | BC34_RS04925 | -
glycerol-3-phosphate dehydrogenase (ubiquinone-8) | Glycerol 3-phosphate + Ubiquinone-8 => Dihydroxyacetone phosphate + Ubiquinol-8 | cytosol | 1.1.99.5 | BC34_RS05890 or (BC34_RS11700 and BC34_RS11695) | -
glycerol-3-phosphate dehydrogenase (menaquinone-8) | Glycerol 3-phosphate + Menaquinone 8 => Dihydroxyacetone phosphate + Menaquinol 8 | cytosol | 1.1.99.5 | BC34_RS05890 or (BC34_RS11695 and BC34_RS11700) | -
glycerol-3-phosphate dehydrogenase (demethylmenaquinone-8) | 2-Demethylmenaquinone 8 + Glycerol 3-phosphate => 2-Demethylmenaquinol 8 + Dihydroxyacetone phosphate | cytosol | 1.1.99.5 | BC34_RS05890 or (BC34_RS11700 and BC34_RS11695) | -
glycerol 3 phosphate dehydrogenase FAD irreversible | Flavin adenine dinucleotide oxidized + Glycerol 3-phosphate => Dihydroxyacetone phosphate + Flavin adenine dinucleotide reduced | cytosol | - | BC34_RS11695 or BC34_RS05890 or BC34_RS11700 | -
Phosphatidylserine syntase (n-C14:0) | CDP-1,2-ditetradecanoylglycerol + L-serine => CMP + proton + phosphatidylserine (ditetradecanoyl, n-C14:0) | cytosol | 2.7.8.8 | BC34_RS10125 | -
Phosphatidylserine decarboxylase (n-C14:0) | proton + phosphatidylserine (ditetradecanoyl, n-C14:0) => Carbon dioxide + phosphatidylethanolamine (ditetradecanoyl, n-C14:0) | cytosol | 4.1.1.65 | BC34_RS01995 | -
6-carboxyhexanoate-CoA ligase | ATP + Coenzyme A + Pimelate => AMP + Pimeloyl-CoA + Diphosphate | cytosol | 6.2.1.14 | - | -
diacylglycerol kinase (n-C12:0) | 1,2-Diacyl-sn-glycerol (didodecanoyl, n-C12:0) + ATP => ADP + proton + 1,2-didodecanoyl-sn-glycerol 3-phosphate | cytosol | 2.7.1.107 | BC34_RS02570 | -
diacylglycerol kinase (n-C14:0) | 1,2-Diacyl-sn-glycerol (ditetradecanoyl, n-C14:0) + ATP => ADP + proton + 1,2-ditetradecanoyl-sn-glycerol 3-phosphate | cytosol | 2.7.1.107 | BC34_RS02570 | -
diacylglycerol kinase (n-C14:1) | 1,2-Diacyl-sn-glycerol (ditetradec-7-enoyl, n-C14:1) + ATP => ADP + proton + 1,2-ditetradec-7-enoyl-sn-glycerol 3-phosphate | cytosol | 2.7.1.107 | BC34_RS02570 | -
diacylglycerol kinase (n-C16:0) | 1,2-Diacyl-sn-glycerol (dihexadecanoyl, n-C16:0) + ATP => ADP + proton + 1,2-dihexadecanoyl-sn-glycerol 3-phosphate | cytosol | 2.7.1.107 | BC34_RS02570 | -
diacylglycerol kinase (n-C16:1) | 1,2-Diacyl-sn-glycerol (dihexadec-9-enoyl, n-C16:1) + ATP => ADP + proton + 1,2-dihexadec-9-enoyl-sn-glycerol 3-phosphate | cytosol | 2.7.1.107 | BC34_RS02570 | -
diacylglycerol kinase (n-C18:0) | 1,2-Diacyl-sn-glycerol (dioctadecanoyl, n-C18:0) + ATP => ADP + proton + 1,2-dioctadecanoyl-sn-glycerol 3-phosphate | cytosol | 2.7.1.107 | BC34_RS02570 | -
diacylglycerol kinase (n-C18:1) | 1,2-Diacyl-sn-glycerol (dioctadec-11-enoyl, n-C18:1) + ATP => ADP + proton + 1,2-dioctadec-11-enoyl-sn-glycerol 3-phosphate | cytosol | 2.7.1.107 | BC34_RS02570 | -
Glycerophosphodiester Phosphodiesterase (Glycerophosphocholine) | sn-Glycero-3-phosphocholine + Water => Choline + Glycerol 3-phosphate + proton | cytosol | 3.1.4.2, 3.1.4.46 | BC34_RS05775 or BC34_RS11710 | -
anteisoheptadecanoyl-Diacylglycerol kinase | 1,2-Dianteisoheptadecanoyl-sn-glycerol + ATP => ADP + proton + 1,2-dianteisoheptadecanoyl-sn-glycerol 3-phosphate (14-methyl-hexadecanoyl, anteiso-C17) | cytosol | 2.7.1.107 | BC34_RS02570 | -
anteisopentadecanoyl-Diacylglycerol kinase | 1,2-Dianteisopentadecanoyl-sn-glycerol + ATP => ADP + proton + 1,2-dianteisopentadecanoyl-sn-glycerol 3-phosphate (12-methyl-tetradecanoyl, anteiso-C15) | cytosol | 2.7.1.107 | BC34_RS02570 | -
isoheptadecanoyl-Diacylglycerol kinase | 1,2-Diisoheptadecanoyl-sn-glycerol + ATP => ADP + proton + 1,2-diisoheptadecanoyl-sn-glycerol 3-phosphate (15-methyl-hexadecanoyl, iso-C17) | cytosol | 2.7.1.107 | BC34_RS02570 | -
isohexadecanoyl-Diacylglycerol kinase | 1,2-Diisohexadecanoyl-sn-glycerol + ATP => ADP + proton + 1,2-diisohexadecanoyl-sn-glycerol 3-phosphate (14-methyl-pentadecanoyl, iso-C16) | cytosol | 2.7.1.107 | BC34_RS02570 | -
isopentadecanoyl-Diacylglycerol kinase | 1,2-Diisopentadecanoyl-sn-glycerol + ATP => ADP + proton + 1,2-diisopentadecanoyl-sn-glycerol 3-phosphate (13-methyl-tetradecanoyl, iso-C15) | cytosol | 2.7.1.107 | BC34_RS02570 | -
isotetradecanoyl-Diacylglycerol kinase | 1,2-Diisotetradecanoyl-sn-glycerol + ATP => ADP + proton + 1,2-diisotetradecanoyl-sn-glycerol 3-phosphate (12-methyl-tridecanoyl, iso-C14) | cytosol | 2.7.1.107 | BC34_RS02570 | -
Lysophospholipase L1 (2-acylglycerophosphoethanolamine, n-C12:0) | 1-Acyl-sn-glycero-3-phosphoethanolamine (n-C12:0) + Water => laurate + sn-Glycero-3-phosphoethanolamine + proton | cytosol | 3.1.1.5 | BC34_RS03855 | -
Glycerophosphodiester phosphodiesterase (Glycerophosphoethanolamine) | sn-Glycero-3-phosphoethanolamine + Water => Ethanolamine + Glycerol 3-phosphate + proton | cytosol | 3.1.4.46 | BC34_RS05775 or BC34_RS11710 | -
Lysophospholipase L1 (2-acylglycerophosphoethanolamine, n-C14:0) | 1-Acyl-sn-glycero-3-phosphoethanolamine (n-C14:0) + Water => sn-Glycero-3-phosphoethanolamine + proton + tetradecanoate (n-C14:0) | cytosol | 3.1.1.5 | BC34_RS03855 | -
Lysophospholipase L1 (2-acylglycerophosphoethanolamine, n-C14:1) | 1-Acyl-sn-glycero-3-phosphoethanolamine (n-C14:1) + Water => sn-Glycero-3-phosphoethanolamine + proton + tetradecenoate (n-C14:1) | cytosol | 3.1.1.5 | BC34_RS03855 | -
Lysophospholipase L1 (2-acylglycerophosphoethanolamine, n-C16:0) | 1-Acyl-sn-glycero-3-phosphoethanolamine (n-C16:0) + Water => sn-Glycero-3-phosphoethanolamine + proton + Hexadecanoate (n-C16:0) | cytosol | 3.1.1.5 | BC34_RS03855 | -
Lysophospholipase L1 (2-acylglycerophosphoethanolamine, n-C16:1) | 1-Acyl-sn-glycero-3-phosphoethanolamine (n-C16:1) + Water => sn-Glycero-3-phosphoethanolamine + proton + Hexadecenoate (n-C16:1) | cytosol | 3.1.1.5 | BC34_RS03855 | -
Lysophospholipase L1 (2-acylglycerophosphoethanolamine, n-C18:0) | 1-Acyl-sn-glycero-3-phosphoethanolamine (n-C18:0) + Water => sn-Glycero-3-phosphoethanolamine + proton + octadecanoate (n-C18:0) | cytosol | 3.1.1.5 | BC34_RS03855 | -
Lysophospholipase L1 (2-acylglycerophosphoethanolamine, n-C18:1) | 1-Acyl-sn-glycero-3-phosphoethanolamine (n-C18:1) + Water => sn-Glycero-3-phosphoethanolamine + proton + octadecenoate (n-C18:1) | cytosol | 3.1.1.5 | BC34_RS03855 | -
Lysophospholipase L1 (2-acylglycerophosphoglycerol, n-C12:0) | 1-Acyl-sn-glycero-3-phosphoglycerol (n-C12:0) + Water => laurate + Glycerophosphoglycerol + proton | cytosol | 3.1.1.5 | BC34_RS03855 | -
Glycerophosphodiester phosphodiesterase (Glycerophosphoglycerol) | Glycerophosphoglycerol + Water => Glycerol 3-phosphate + Glycerol + proton | cytosol | 3.1.4.46 | BC34_RS05775 or BC34_RS11710 | -
Lysophospholipase L1 (2-acylglycerophosphoglycerol, n-C14:0) | 1-Acyl-sn-glycero-3-phosphoglycerol (n-C14:0) + Water => Glycerophosphoglycerol + proton + tetradecanoate (n-C14:0) | cytosol | 3.1.1.5 | BC34_RS03855 | -
Lysophospholipase L1 (2-acylglycerophosphoglycerol, n-C14:1) | 1-Acyl-sn-glycero-3-phosphoglycerol (n-C14:1) + Water => Glycerophosphoglycerol + proton + tetradecenoate (n-C14:1) | cytosol | 3.1.1.5 | BC34_RS03855 | -
Lysophospholipase L1 (2-acylglycerophosphoglycerol, n-C16:0) | 1-Acyl-sn-glycero-3-phosphoglycerol (n-C16:0) + Water => Glycerophosphoglycerol + proton + Hexadecanoate (n-C16:0) | cytosol | 3.1.1.5 | BC34_RS03855 | -
Lysophospholipase L1 (2-acylglycerophosphoglycerol, n-C16:1) | 1-Acyl-sn-glycero-3-phosphoglycerol (n-C16:1) + Water => Glycerophosphoglycerol + proton + Hexadecenoate (n-C16:1) | cytosol | 3.1.1.5 | BC34_RS03855 | -
Lysophospholipase L1 (2-acylglycerophosphoglycerol, n-C18:0) | 1-Acyl-sn-glycero-3-phosphoglycerol (n-C18:0) + Water => Glycerophosphoglycerol + proton + octadecanoate (n-C18:0) | cytosol | 3.1.1.5 | BC34_RS03855 | -
Lysophospholipase L1 (2-acylglycerophosphoglycerol, n-C18:1) | 1-Acyl-sn-glycero-3-phosphoglycerol (n-C18:1) + Water => Glycerophosphoglycerol + proton + octadecenoate (n-C18:1) | cytosol | 3.1.1.5 | BC34_RS03855 | -
Lysophospholipase L2 (2-acylglycerophosphotidate, n-C12:0) | 2-dodecanoyl-sn-glycerol 3-phosphate + Water => laurate + Glycerol 3-phosphate + 2 proton | cytosol | 3.1.1.5 | BC34_RS03855 | -
Lysophospholipase L2 (2-acylglycerophosphotidate, n-C14:0) | 2-tetradecanoyl-sn-glycerol 3-phosphate + Water => Glycerol 3-phosphate + 2 proton + tetradecanoate (n-C14:0) | cytosol | 3.1.1.5 | BC34_RS03855 | -
Lysophospholipase L2 (2-acylglycerophosphotidate, n-C14:1) | 2-tetradec-7-enoyl-sn-glycerol 3-phosphate + Water => Glycerol 3-phosphate + 2 proton + tetradecenoate (n-C14:1) | cytosol | 3.1.1.5 | BC34_RS03855 | -
Lysophospholipase L2 (2-acylglycerophosphotidate, n-C16:0) | 2-hexadecanoyl-sn-glycerol 3-phosphate + Water => Glycerol 3-phosphate + 2 proton + Hexadecanoate (n-C16:0) | cytosol | 3.1.1.5 | BC34_RS03855 | -
Lysophospholipase L2 (2-acylglycerophosphotidate, n-C16:1) | 2-hexadec-9-enoyl-sn-glycerol 3-phosphate + Water => Glycerol 3-phosphate + 2 proton + Hexadecenoate (n-C16:1) | cytosol | 3.1.1.5 | BC34_RS03855 | -
Lysophospholipase L2 (2-acylglycerophosphotidate, n-C18:0) | 2-octadecanoyl-sn-glycerol 3-phosphate + Water => Glycerol 3-phosphate + 2 proton + octadecanoate (n-C18:0) | cytosol | 3.1.1.5 | BC34_RS03855 | -
Lysophospholipase L2 (2-acylglycerophosphotidate, n-C18:1) | 2-octadec-11-enoyl-sn-glycerol 3-phosphate + Water => Glycerol 3-phosphate + 2 proton + octadecenoate (n-C18:1) | cytosol | 3.1.1.5 | BC34_RS03855 | -
Lysophospholipase L2 (2-acylglycerophosphoethanolamine, n-C12:0) | 2-Acyl-sn-glycero-3-phosphoethanolamine (n-C12:0) + Water => laurate + sn-Glycero-3-phosphoethanolamine + proton | cytosol | 3.1.1.5 | BC34_RS03855 | -
Lysophospholipase L2 (2-acylglycerophosphoethanolamine, n-C14:0) | 2-Acyl-sn-glycero-3-phosphoethanolamine (n-C14:0) + Water => sn-Glycero-3-phosphoethanolamine + proton + tetradecanoate (n-C14:0) | cytosol | 3.1.1.5 | BC34_RS03855 | -
Lysophospholipase L2 (2-acylglycerophosphoethanolamine, n-C14:1) | 2-Acyl-sn-glycero-3-phosphoethanolamine (n-C14:1) + Water => sn-Glycero-3-phosphoethanolamine + proton + tetradecenoate (n-C14:1) | cytosol | 3.1.1.5 | BC34_RS03855 | -
Lysophospholipase L2 (2-acylglycerophosphoethanolamine, n-C16:0) | 2-Acyl-sn-glycero-3-phosphoethanolamine (n-C16:0) + Water => sn-Glycero-3-phosphoethanolamine + proton + Hexadecanoate (n-C16:0) | cytosol | 3.1.1.5 | BC34_RS03855 | -
Lysophospholipase L2 (2-acylglycerophosphoethanolamine, n-C16:1) | 2-Acyl-sn-glycero-3-phosphoethanolamine (n-C16:1) + Water => sn-Glycero-3-phosphoethanolamine + proton + Hexadecenoate (n-C16:1) | cytosol | 3.1.1.5 | BC34_RS03855 | -
Lysophospholipase L2 (2-acylglycerophosphoethanolamine, n-C18:0) | 2-Acyl-sn-glycero-3-phosphoethanolamine (n-C18:0) + Water => sn-Glycero-3-phosphoethanolamine + proton + octadecanoate (n-C18:0) | cytosol | 3.1.1.5 | BC34_RS03855 | -
Lysophospholipase L2 (2-acylglycerophosphoethanolamine, n-C18:1) | 2-Acyl-sn-glycero-3-phosphoethanolamine (n-C18:1) + Water => sn-Glycero-3-phosphoethanolamine + proton + octadecenoate (n-C18:1) | cytosol | 3.1.1.5 | BC34_RS03855 | -
Lysophospholipase L2 (2-acylglycerophosphoglycerol, n-C12:0) | 2-Acyl-sn-glycero-3-phosphoglycerol (n-C12:0) + Water => laurate + Glycerophosphoglycerol + proton | cytosol | 3.1.1.5 | BC34_RS03855 | -
Lysophospholipase L2 (2-acylglycerophosphoglycerol, n-C14:0) | 2-Acyl-sn-glycero-3-phosphoglycerol (n-C14:0) + Water => Glycerophosphoglycerol + proton + tetradecanoate (n-C14:0) | cytosol | 3.1.1.5 | BC34_RS03855 | -
Lysophospholipase L2 (2-acylglycerophosphoglycerol, n-C14:1) | 2-Acyl-sn-glycero-3-phosphoglycerol (n-C14:1) + Water => Glycerophosphoglycerol + proton + tetradecenoate (n-C14:1) | cytosol | 3.1.1.5 | BC34_RS03855 | -
Lysophospholipase L2 (2-acylglycerophosphoglycerol, n-C16:0) | 2-Acyl-sn-glycero-3-phosphoglycerol (n-C16:0) + Water => Glycerophosphoglycerol + proton + Hexadecanoate (n-C16:0) | cytosol | 3.1.1.5 | BC34_RS03855 | -
Lysophospholipase L2 (2-acylglycerophosphoglycerol, n-C16:1) | 2-Acyl-sn-glycero-3-phosphoglycerol (n-C16:1) + Water => Glycerophosphoglycerol + proton + Hexadecenoate (n-C16:1) | cytosol | 3.1.1.5 | BC34_RS03855 | -
Lysophospholipase L2 (2-acylglycerophosphoglycerol, n-C18:0) | 2-Acyl-sn-glycero-3-phosphoglycerol (n-C18:0) + Water => Glycerophosphoglycerol + proton + octadecanoate (n-C18:0) | cytosol | 3.1.1.5 | BC34_RS03855 | -
Lysophospholipase L2 (2-acylglycerophosphoglycerol, n-C18:1) | 2-Acyl-sn-glycero-3-phosphoglycerol (n-C18:1) + Water => Glycerophosphoglycerol + proton + octadecenoate (n-C18:1) | cytosol | 3.1.1.5 | BC34_RS03855 | -